Model Exported from COBRA Toolbox (emilpaulitz/PCM): lipid remodeling, cold stress (part 2 of 3)
Organism: an organism or community that the file does not name
305 reactions and 2 genes.

reaction | equation | compartment | EC | gene rule | PMID
phytyl ester synthase | [FA0705] CoA 18:3(9Z,12Z,15Z) [Linolenoyl-CoA] [chloroplastMembrane] + [GL0201] DG(18:1(9Z)_18:2(9Z,12Z)) [chloroplastMembrane] + 0.459252 prot_G00385 [chloroplast] → CoA [chloroplast] + [GL0301] TG(18:1(9Z)_18:2(9Z,12Z)_18:3(9Z,12Z,15Z)) [plastoglobuli] | several | 2.3.1.- | ATKyr_1_1G49980 | -
phytyl ester synthase | [FA0705] CoA 18:3(9Z,12Z,15Z) [Linolenoyl-CoA] [chloroplastMembrane] + [GL0201] DG(18:1(9Z)_18:2(9Z,12Z)) [chloroplastMembrane] + 0.461497 prot_G00707 [chloroplast] → CoA [chloroplast] + [GL0301] TG(18:1(9Z)_18:2(9Z,12Z)_18:3(9Z,12Z,15Z)) [plastoglobuli] | several | 2.3.1.- | ATKyr_1_3G35970 | -
phytyl ester synthase | [FA0706] 16:0-acp [Hexadecanoyl-[acyl-carrier-protein]] [chloroplast] + [GL0201] DG(18:3(9Z,12Z,15Z)/16:2(7Z,10Z)), prokaryotic [chloroplastMembrane] + 0.459252 prot_G00385 [chloroplast] → holo-[acyl-carrier-protein] [chloroplast] + [GL0301] TG(16:0_16:2(7Z,10Z)_18:3(9Z,12Z,15Z)) [plastoglobuli] | several | 2.3.1.- | ATKyr_1_1G49980 | -
phytyl ester synthase | [FA0706] 16:0-acp [Hexadecanoyl-[acyl-carrier-protein]] [chloroplast] + [GL0201] DG(18:3(9Z,12Z,15Z)/16:2(7Z,10Z)), prokaryotic [chloroplastMembrane] + 0.461497 prot_G00707 [chloroplast] → holo-[acyl-carrier-protein] [chloroplast] + [GL0301] TG(16:0_16:2(7Z,10Z)_18:3(9Z,12Z,15Z)) [plastoglobuli] | several | 2.3.1.- | ATKyr_1_3G35970 | -
phytyl ester synthase | [FA0705] CoA 18:3(9Z,12Z,15Z) [Linolenoyl-CoA] [chloroplastMembrane] + [GL0201] DG(18:2(9Z,12Z)/18:2(9Z,12Z)) [chloroplastMembrane] + 0.459252 prot_G00385 [chloroplast] → CoA [chloroplast] + [GL0301] TG(18:2(9Z,12Z)_18:2(9Z,12Z)_18:3(9Z,12Z,15Z)) [plastoglobuli] | several | 2.3.1.- | ATKyr_1_1G49980 | -
phytyl ester synthase | [FA0705] CoA 18:3(9Z,12Z,15Z) [Linolenoyl-CoA] [chloroplastMembrane] + [GL0201] DG(18:2(9Z,12Z)/18:2(9Z,12Z)) [chloroplastMembrane] + 0.461497 prot_G00707 [chloroplast] → CoA [chloroplast] + [GL0301] TG(18:2(9Z,12Z)_18:2(9Z,12Z)_18:3(9Z,12Z,15Z)) [plastoglobuli] | several | 2.3.1.- | ATKyr_1_3G35970 | -
phytyl ester synthase | [FA0705] CoA 18:3(9Z,12Z,15Z) [Linolenoyl-CoA] [chloroplastMembrane] + [GL0201] DG(18:2(9Z,12Z)_18:3(9Z,12Z,15Z)) [chloroplastMembrane] + 0.459252 prot_G00385 [chloroplast] → CoA [chloroplast] + [GL0301] TG(18:2(9Z,12Z)_18:3(9Z,12Z,15Z)_18:3(9Z,12Z,15Z)) [plastoglobuli] | several | 2.3.1.- | ATKyr_1_1G49980 | -
phytyl ester synthase | [FA0705] CoA 18:3(9Z,12Z,15Z) [Linolenoyl-CoA] [chloroplastMembrane] + [GL0201] DG(18:2(9Z,12Z)_18:3(9Z,12Z,15Z)) [chloroplastMembrane] + 0.461497 prot_G00707 [chloroplast] → CoA [chloroplast] + [GL0301] TG(18:2(9Z,12Z)_18:3(9Z,12Z,15Z)_18:3(9Z,12Z,15Z)) [plastoglobuli] | several | 2.3.1.- | ATKyr_1_3G35970 | -
phytyl ester synthase | [FA0705] CoA 18:3(9Z,12Z,15Z) [Linolenoyl-CoA] [chloroplastMembrane] + [GL0201] DG(18:3(9Z,12Z,15Z)/18:3(9Z,12Z,15Z)) [chloroplastMembrane] + 0.459252 prot_G00385 [chloroplast] → CoA [chloroplast] + [GL0301] TG(18:3(9Z,12Z,15Z)/18:3(9Z,12Z,15Z)/18:3(9Z,12Z,15Z)) [plastoglobuli] | several | 2.3.1.- | ATKyr_1_1G49980 | -
phytyl ester synthase | [FA0705] CoA 18:3(9Z,12Z,15Z) [Linolenoyl-CoA] [chloroplastMembrane] + [GL0201] DG(18:3(9Z,12Z,15Z)/18:3(9Z,12Z,15Z)) [chloroplastMembrane] + 0.461497 prot_G00707 [chloroplast] → CoA [chloroplast] + [GL0301] TG(18:3(9Z,12Z,15Z)/18:3(9Z,12Z,15Z)/18:3(9Z,12Z,15Z)) [plastoglobuli] | several | 2.3.1.- | ATKyr_1_3G35970 | -
phytyl ester synthase | [FA0706] 16:0-acp [Hexadecanoyl-[acyl-carrier-protein]] [chloroplast] + [GL0201] DG(18:3(9Z,12Z,15Z)/16:3(7Z,10Z,13Z)), prokaryotic [chloroplastMembrane] + 0.459252 prot_G00385 [chloroplast] → holo-[acyl-carrier-protein] [chloroplast] + [GL0301] TG(16:0_16:3(7Z,10Z,13Z)_18:3(9Z,12Z,15Z)) [plastoglobuli] | several | 2.3.1.- | ATKyr_1_1G49980 | -
phytyl ester synthase | [FA0706] 16:0-acp [Hexadecanoyl-[acyl-carrier-protein]] [chloroplast] + [GL0201] DG(18:3(9Z,12Z,15Z)/16:3(7Z,10Z,13Z)), prokaryotic [chloroplastMembrane] + 0.461497 prot_G00707 [chloroplast] → holo-[acyl-carrier-protein] [chloroplast] + [GL0301] TG(16:0_16:3(7Z,10Z,13Z)_18:3(9Z,12Z,15Z)) [plastoglobuli] | several | 2.3.1.- | ATKyr_1_3G35970 | -
phytyl ester synthase | [FA0706] 16:0-acp [Hexadecanoyl-[acyl-carrier-protein]] [chloroplast] + [GL0201] DG(18:1(9Z)_18:2(9Z,12Z)) [chloroplastMembrane] + 0.459252 prot_G00385 [chloroplast] → holo-[acyl-carrier-protein] [chloroplast] + [GL0301] TG(16:0_18:1(9Z)_18:2(9Z,12Z)) [plastoglobuli] | several | 2.3.1.- | ATKyr_1_1G49980 | -
phytyl ester synthase | [FA0706] 16:0-acp [Hexadecanoyl-[acyl-carrier-protein]] [chloroplast] + [GL0201] DG(18:1(9Z)_18:2(9Z,12Z)) [chloroplastMembrane] + 0.461497 prot_G00707 [chloroplast] → holo-[acyl-carrier-protein] [chloroplast] + [GL0301] TG(16:0_18:1(9Z)_18:2(9Z,12Z)) [plastoglobuli] | several | 2.3.1.- | ATKyr_1_3G35970 | -
phytyl ester synthase | [FA0706] 16:0-acp [Hexadecanoyl-[acyl-carrier-protein]] [chloroplast] + [GL0201] DG(18:2(9Z,12Z)/18:2(9Z,12Z)) [chloroplastMembrane] + 0.459252 prot_G00385 [chloroplast] → holo-[acyl-carrier-protein] [chloroplast] + [GL0301] TG(18:2(9Z,12Z)/18:2(9Z,12Z)/16:0) [plastoglobuli] | several | 2.3.1.- | ATKyr_1_1G49980 | -
phytyl ester synthase | [FA0706] 16:0-acp [Hexadecanoyl-[acyl-carrier-protein]] [chloroplast] + [GL0201] DG(18:2(9Z,12Z)/18:2(9Z,12Z)) [chloroplastMembrane] + 0.461497 prot_G00707 [chloroplast] → holo-[acyl-carrier-protein] [chloroplast] + [GL0301] TG(18:2(9Z,12Z)/18:2(9Z,12Z)/16:0) [plastoglobuli] | several | 2.3.1.- | ATKyr_1_3G35970 | -
phytyl ester synthase | [FA0706] 16:0-acp [Hexadecanoyl-[acyl-carrier-protein]] [chloroplast] + [GL0201] DG(18:2(9Z,12Z)_18:3(9Z,12Z,15Z)) [chloroplastMembrane] + 0.459252 prot_G00385 [chloroplast] → holo-[acyl-carrier-protein] [chloroplast] + [GL0301] TG(16:0_18:2(9Z,12Z)_18:3(9Z,12Z,15Z)) [plastoglobuli] | several | 2.3.1.- | ATKyr_1_1G49980 | -
phytyl ester synthase | [FA0706] 16:0-acp [Hexadecanoyl-[acyl-carrier-protein]] [chloroplast] + [GL0201] DG(18:2(9Z,12Z)_18:3(9Z,12Z,15Z)) [chloroplastMembrane] + 0.461497 prot_G00707 [chloroplast] → holo-[acyl-carrier-protein] [chloroplast] + [GL0301] TG(16:0_18:2(9Z,12Z)_18:3(9Z,12Z,15Z)) [plastoglobuli] | several | 2.3.1.- | ATKyr_1_3G35970 | -
phytyl ester synthase | [FA0706] 16:0-acp [Hexadecanoyl-[acyl-carrier-protein]] [chloroplast] + [GL0201] DG(18:3(9Z,12Z,15Z)/18:3(9Z,12Z,15Z)) [chloroplastMembrane] + 0.459252 prot_G00385 [chloroplast] → holo-[acyl-carrier-protein] [chloroplast] + [GL0301] TG(16:0_18:3(9Z,12Z,15Z)_18:3(9Z,12Z,15Z)) [plastoglobuli] | several | 2.3.1.- | ATKyr_1_1G49980 | -
phytyl ester synthase | [FA0706] 16:0-acp [Hexadecanoyl-[acyl-carrier-protein]] [chloroplast] + [GL0201] DG(18:3(9Z,12Z,15Z)/18:3(9Z,12Z,15Z)) [chloroplastMembrane] + 0.461497 prot_G00707 [chloroplast] → holo-[acyl-carrier-protein] [chloroplast] + [GL0301] TG(16:0_18:3(9Z,12Z,15Z)_18:3(9Z,12Z,15Z)) [plastoglobuli] | several | 2.3.1.- | ATKyr_1_3G35970 | -
phytyl ester synthase | [FA0705] CoA 16:1(7Z) [cis-hexadec-7-enoyl-CoA] [chloroplastMembrane] + [GL0201] DG(16:1(7Z)_16:0) [chloroplastMembrane] + 0.459252 prot_G00385 [chloroplast] → CoA [chloroplast] + [GL0301] TG(16:0_16:1(7Z)_16:1(7Z)) [plastoglobuli] | several | 2.3.1.- | ATKyr_1_1G49980 | -
phytyl ester synthase | [FA0705] CoA 16:1(7Z) [cis-hexadec-7-enoyl-CoA] [chloroplastMembrane] + [GL0201] DG(16:1(7Z)_16:0) [chloroplastMembrane] + 0.461497 prot_G00707 [chloroplast] → CoA [chloroplast] + [GL0301] TG(16:0_16:1(7Z)_16:1(7Z)) [plastoglobuli] | several | 2.3.1.- | ATKyr_1_3G35970 | -
phytyl ester synthase | [FA0705] CoA 16:1(7Z) [cis-hexadec-7-enoyl-CoA] [chloroplastMembrane] + [GL0201] DG(16:1(7Z)/16:1(7Z)) [chloroplastMembrane] + 0.459252 prot_G00385 [chloroplast] → CoA [chloroplast] + [GL0301] TG(16:1(7Z)/16:1(7Z)/16:1(7Z)) [plastoglobuli] | several | 2.3.1.- | ATKyr_1_1G49980 | -
phytyl ester synthase | [FA0705] CoA 16:1(7Z) [cis-hexadec-7-enoyl-CoA] [chloroplastMembrane] + [GL0201] DG(16:1(7Z)/16:1(7Z)) [chloroplastMembrane] + 0.461497 prot_G00707 [chloroplast] → CoA [chloroplast] + [GL0301] TG(16:1(7Z)/16:1(7Z)/16:1(7Z)) [plastoglobuli] | several | 2.3.1.- | ATKyr_1_3G35970 | -
phytyl ester synthase | [FA0705] CoA 16:1(7Z) [cis-hexadec-7-enoyl-CoA] [chloroplastMembrane] + [GL0201] DG(16:1(7Z)_16:2(7Z,10Z)) [chloroplastMembrane] + 0.459252 prot_G00385 [chloroplast] → CoA [chloroplast] + [GL0301] TG(16:1(7Z)_16:1(7Z)_16:2(7Z,10Z)) [plastoglobuli] | several | 2.3.1.- | ATKyr_1_1G49980 | -
phytyl ester synthase | [FA0705] CoA 16:1(7Z) [cis-hexadec-7-enoyl-CoA] [chloroplastMembrane] + [GL0201] DG(16:1(7Z)_16:2(7Z,10Z)) [chloroplastMembrane] + 0.461497 prot_G00707 [chloroplast] → CoA [chloroplast] + [GL0301] TG(16:1(7Z)_16:1(7Z)_16:2(7Z,10Z)) [plastoglobuli] | several | 2.3.1.- | ATKyr_1_3G35970 | -
phytyl ester synthase | [FA0705] CoA 16:1(7Z) [cis-hexadec-7-enoyl-CoA] [chloroplastMembrane] + [GL0201] DG(16:2(7Z,10Z)/16:2(7Z,10Z)) [chloroplastMembrane] + 0.459252 prot_G00385 [chloroplast] → CoA [chloroplast] + [GL0301] TG(16:1(7Z)_16:2(7Z,10Z)_16:2(7Z,10Z)) [plastoglobuli] | several | 2.3.1.- | ATKyr_1_1G49980 | -
phytyl ester synthase | [FA0705] CoA 16:1(7Z) [cis-hexadec-7-enoyl-CoA] [chloroplastMembrane] + [GL0201] DG(16:2(7Z,10Z)/16:2(7Z,10Z)) [chloroplastMembrane] + 0.461497 prot_G00707 [chloroplast] → CoA [chloroplast] + [GL0301] TG(16:1(7Z)_16:2(7Z,10Z)_16:2(7Z,10Z)) [plastoglobuli] | several | 2.3.1.- | ATKyr_1_3G35970 | -
phytyl ester synthase | [FA0705] CoA 16:1(7Z) [cis-hexadec-7-enoyl-CoA] [chloroplastMembrane] + [GL0201] DG(16:2(7Z,10Z)/16:3(7Z,10Z,13Z)) [chloroplastMembrane] + 0.459252 prot_G00385 [chloroplast] → CoA [chloroplast] + [GL0301] TG(16:1(7Z)_16:2(7Z,10Z)_16:3(7Z,10Z,13Z)) [plastoglobuli] | several | 2.3.1.- | ATKyr_1_1G49980 | -
phytyl ester synthase | [FA0705] CoA 16:1(7Z) [cis-hexadec-7-enoyl-CoA] [chloroplastMembrane] + [GL0201] DG(16:2(7Z,10Z)/16:3(7Z,10Z,13Z)) [chloroplastMembrane] + 0.461497 prot_G00707 [chloroplast] → CoA [chloroplast] + [GL0301] TG(16:1(7Z)_16:2(7Z,10Z)_16:3(7Z,10Z,13Z)) [plastoglobuli] | several | 2.3.1.- | ATKyr_1_3G35970 | -
phytyl ester synthase | [FA0705] CoA 16:1(7Z) [cis-hexadec-7-enoyl-CoA] [chloroplastMembrane] + [GL0201] DG(18:1(9Z)/16:0), prokaryotic [chloroplastMembrane] + 0.459252 prot_G00385 [chloroplast] → CoA [chloroplast] + [GL0301] TG(16:0_16:1(7Z)_18:1(9Z)) [plastoglobuli] | several | 2.3.1.- | ATKyr_1_1G49980 | -
phytyl ester synthase | [FA0705] CoA 16:1(7Z) [cis-hexadec-7-enoyl-CoA] [chloroplastMembrane] + [GL0201] DG(18:1(9Z)/16:0), prokaryotic [chloroplastMembrane] + 0.461497 prot_G00707 [chloroplast] → CoA [chloroplast] + [GL0301] TG(16:0_16:1(7Z)_18:1(9Z)) [plastoglobuli] | several | 2.3.1.- | ATKyr_1_3G35970 | -
phytyl ester synthase | [FA0705] CoA 16:1(7Z) [cis-hexadec-7-enoyl-CoA] [chloroplastMembrane] + [GL0201] DG(18:1(9Z)/16:1(7Z)), prokaryotic [chloroplastMembrane] + 0.459252 prot_G00385 [chloroplast] → CoA [chloroplast] + [GL0301] TG(16:1(7Z)_16:1(7Z)_18:1(9Z)) [plastoglobuli] | several | 2.3.1.- | ATKyr_1_1G49980 | -
phytyl ester synthase | [FA0705] CoA 16:1(7Z) [cis-hexadec-7-enoyl-CoA] [chloroplastMembrane] + [GL0201] DG(18:1(9Z)/16:1(7Z)), prokaryotic [chloroplastMembrane] + 0.461497 prot_G00707 [chloroplast] → CoA [chloroplast] + [GL0301] TG(16:1(7Z)_16:1(7Z)_18:1(9Z)) [plastoglobuli] | several | 2.3.1.- | ATKyr_1_3G35970 | -
phytyl ester synthase | [FA0705] CoA 16:1(7Z) [cis-hexadec-7-enoyl-CoA] [chloroplastMembrane] + [GL0201] DG(16:0/18:3(9Z,12Z,15Z)), eukaryotic [chloroplastMembrane] + 0.459252 prot_G00385 [chloroplast] → CoA [chloroplast] + [GL0301] TG(16:0_16:1(7Z)_18:3(9Z,12Z,15Z)) [plastoglobuli] | several | 2.3.1.- | ATKyr_1_1G49980 | -
phytyl ester synthase | [FA0705] CoA 16:1(7Z) [cis-hexadec-7-enoyl-CoA] [chloroplastMembrane] + [GL0201] DG(16:0/18:3(9Z,12Z,15Z)), eukaryotic [chloroplastMembrane] + 0.461497 prot_G00707 [chloroplast] → CoA [chloroplast] + [GL0301] TG(16:0_16:1(7Z)_18:3(9Z,12Z,15Z)) [plastoglobuli] | several | 2.3.1.- | ATKyr_1_3G35970 | -
phytyl ester synthase | [FA0705] CoA 16:1(7Z) [cis-hexadec-7-enoyl-CoA] [chloroplastMembrane] + [GL0201] DG(18:1(9Z)/16:2(7Z,10Z)), prokaryotic [chloroplastMembrane] + 0.459252 prot_G00385 [chloroplast] → CoA [chloroplast] + [GL0301] TG(16:1(7Z)_16:2(7Z,10Z)_18:1(9Z)) [plastoglobuli] | several | 2.3.1.- | ATKyr_1_1G49980 | -
phytyl ester synthase | [FA0705] CoA 16:1(7Z) [cis-hexadec-7-enoyl-CoA] [chloroplastMembrane] + [GL0201] DG(18:1(9Z)/16:2(7Z,10Z)), prokaryotic [chloroplastMembrane] + 0.461497 prot_G00707 [chloroplast] → CoA [chloroplast] + [GL0301] TG(16:1(7Z)_16:2(7Z,10Z)_18:1(9Z)) [plastoglobuli] | several | 2.3.1.- | ATKyr_1_3G35970 | -
phytyl ester synthase | [FA0706] 16:0-acp [Hexadecanoyl-[acyl-carrier-protein]] [chloroplast] + [GL0201] DG(16:1(7Z)_16:0) [chloroplastMembrane] + 0.459252 prot_G00385 [chloroplast] → holo-[acyl-carrier-protein] [chloroplast] + [GL0301] TG(16:0_16:0_16:1(7Z)) [plastoglobuli] | several | 2.3.1.- | ATKyr_1_1G49980 | -
phytyl ester synthase | [FA0706] 16:0-acp [Hexadecanoyl-[acyl-carrier-protein]] [chloroplast] + [GL0201] DG(16:1(7Z)_16:0) [chloroplastMembrane] + 0.461497 prot_G00707 [chloroplast] → holo-[acyl-carrier-protein] [chloroplast] + [GL0301] TG(16:0_16:0_16:1(7Z)) [plastoglobuli] | several | 2.3.1.- | ATKyr_1_3G35970 | -
phytyl ester synthase | [FA0705] CoA 16:1(7Z) [cis-hexadec-7-enoyl-CoA] [chloroplastMembrane] + [GL0201] DG(18:2(9Z,12Z)/16:1(7Z)), prokaryotic [chloroplastMembrane] + 0.459252 prot_G00385 [chloroplast] → CoA [chloroplast] + [GL0301] TG(16:1(7Z)_16:1(7Z)_18:2(9Z,12Z)) [plastoglobuli] | several | 2.3.1.- | ATKyr_1_1G49980 | -
phytyl ester synthase | [FA0705] CoA 16:1(7Z) [cis-hexadec-7-enoyl-CoA] [chloroplastMembrane] + [GL0201] DG(18:2(9Z,12Z)/16:1(7Z)), prokaryotic [chloroplastMembrane] + 0.461497 prot_G00707 [chloroplast] → CoA [chloroplast] + [GL0301] TG(16:1(7Z)_16:1(7Z)_18:2(9Z,12Z)) [plastoglobuli] | several | 2.3.1.- | ATKyr_1_3G35970 | -
phytyl ester synthase | [FA0705] CoA 16:1(7Z) [cis-hexadec-7-enoyl-CoA] [chloroplastMembrane] + [GL0201] DG(18:2(9Z,12Z)/16:2(7Z,10Z)), prokaryotic [chloroplastMembrane] + 0.459252 prot_G00385 [chloroplast] → CoA [chloroplast] + [GL0301] TG(16:1(7Z)_16:2(7Z,10Z)_18:2(9Z,12Z)) [plastoglobuli] | several | 2.3.1.- | ATKyr_1_1G49980 | -
phytyl ester synthase | [FA0705] CoA 16:1(7Z) [cis-hexadec-7-enoyl-CoA] [chloroplastMembrane] + [GL0201] DG(18:2(9Z,12Z)/16:2(7Z,10Z)), prokaryotic [chloroplastMembrane] + 0.461497 prot_G00707 [chloroplast] → CoA [chloroplast] + [GL0301] TG(16:1(7Z)_16:2(7Z,10Z)_18:2(9Z,12Z)) [plastoglobuli] | several | 2.3.1.- | ATKyr_1_3G35970 | -
phytyl ester synthase | [FA0705] CoA 16:1(7Z) [cis-hexadec-7-enoyl-CoA] [chloroplastMembrane] + [GL0201] DG(18:2(9Z,12Z)/16:3(7Z,10Z,13Z)), prokaryotic [chloroplastMembrane] + 0.459252 prot_G00385 [chloroplast] → CoA [chloroplast] + [GL0301] TG(16:1(7Z)_16:3(7Z,10Z,13Z)_18:2(9Z,12Z)) [plastoglobuli] | several | 2.3.1.- | ATKyr_1_1G49980 | -
phytyl ester synthase | [FA0705] CoA 16:1(7Z) [cis-hexadec-7-enoyl-CoA] [chloroplastMembrane] + [GL0201] DG(18:2(9Z,12Z)/16:3(7Z,10Z,13Z)), prokaryotic [chloroplastMembrane] + 0.461497 prot_G00707 [chloroplast] → CoA [chloroplast] + [GL0301] TG(16:1(7Z)_16:3(7Z,10Z,13Z)_18:2(9Z,12Z)) [plastoglobuli] | several | 2.3.1.- | ATKyr_1_3G35970 | -
phytyl ester synthase | [FA0705] CoA 16:1(7Z) [cis-hexadec-7-enoyl-CoA] [chloroplastMembrane] + [GL0201] DG(18:3(9Z,12Z,15Z)/16:2(7Z,10Z)), prokaryotic [chloroplastMembrane] + 0.459252 prot_G00385 [chloroplast] → CoA [chloroplast] + [GL0301] TG(16:1(7Z)_16:2(7Z,10Z)_18:3(9Z,12Z,15Z)) [plastoglobuli] | several | 2.3.1.- | ATKyr_1_1G49980 | -
phytyl ester synthase | [FA0705] CoA 16:1(7Z) [cis-hexadec-7-enoyl-CoA] [chloroplastMembrane] + [GL0201] DG(18:3(9Z,12Z,15Z)/16:2(7Z,10Z)), prokaryotic [chloroplastMembrane] + 0.461497 prot_G00707 [chloroplast] → CoA [chloroplast] + [GL0301] TG(16:1(7Z)_16:2(7Z,10Z)_18:3(9Z,12Z,15Z)) [plastoglobuli] | several | 2.3.1.- | ATKyr_1_3G35970 | -
phytyl ester synthase | [FA0705] CoA 16:1(7Z) [cis-hexadec-7-enoyl-CoA] [chloroplastMembrane] + [GL0201] DG(18:3(9Z,12Z,15Z)/16:3(7Z,10Z,13Z)), prokaryotic [chloroplastMembrane] + 0.459252 prot_G00385 [chloroplast] → CoA [chloroplast] + [GL0301] TG(18:3(9Z,12Z,15Z)/16:3(7Z,10Z,13Z)/16:1(7Z)) [plastoglobuli] | several | 2.3.1.- | ATKyr_1_1G49980 | -
phytyl ester synthase | [FA0705] CoA 16:1(7Z) [cis-hexadec-7-enoyl-CoA] [chloroplastMembrane] + [GL0201] DG(18:3(9Z,12Z,15Z)/16:3(7Z,10Z,13Z)), prokaryotic [chloroplastMembrane] + 0.461497 prot_G00707 [chloroplast] → CoA [chloroplast] + [GL0301] TG(18:3(9Z,12Z,15Z)/16:3(7Z,10Z,13Z)/16:1(7Z)) [plastoglobuli] | several | 2.3.1.- | ATKyr_1_3G35970 | -
phytyl ester synthase | [FA0705] CoA 16:1(7Z) [cis-hexadec-7-enoyl-CoA] [chloroplastMembrane] + [GL0201] DG(18:1(9Z)_18:2(9Z,12Z)) [chloroplastMembrane] + 0.459252 prot_G00385 [chloroplast] → CoA [chloroplast] + [GL0301] TG(16:1(7Z)_18:1(9Z)_18:2(9Z,12Z)) [plastoglobuli] | several | 2.3.1.- | ATKyr_1_1G49980 | -
phytyl ester synthase | [FA0705] CoA 16:1(7Z) [cis-hexadec-7-enoyl-CoA] [chloroplastMembrane] + [GL0201] DG(18:1(9Z)_18:2(9Z,12Z)) [chloroplastMembrane] + 0.461497 prot_G00707 [chloroplast] → CoA [chloroplast] + [GL0301] TG(16:1(7Z)_18:1(9Z)_18:2(9Z,12Z)) [plastoglobuli] | several | 2.3.1.- | ATKyr_1_3G35970 | -
phytyl ester synthase | [FA0705] CoA 16:1(7Z) [cis-hexadec-7-enoyl-CoA] [chloroplastMembrane] + [GL0201] DG(18:2(9Z,12Z)/18:2(9Z,12Z)) [chloroplastMembrane] + 0.459252 prot_G00385 [chloroplast] → CoA [chloroplast] + [GL0301] TG(16:1(7Z)_18:2(9Z,12Z)_18:2(9Z,12Z)) [plastoglobuli] | several | 2.3.1.- | ATKyr_1_1G49980 | -
phytyl ester synthase | [FA0705] CoA 16:1(7Z) [cis-hexadec-7-enoyl-CoA] [chloroplastMembrane] + [GL0201] DG(18:2(9Z,12Z)/18:2(9Z,12Z)) [chloroplastMembrane] + 0.461497 prot_G00707 [chloroplast] → CoA [chloroplast] + [GL0301] TG(16:1(7Z)_18:2(9Z,12Z)_18:2(9Z,12Z)) [plastoglobuli] | several | 2.3.1.- | ATKyr_1_3G35970 | -
phytyl ester synthase | [FA0705] CoA 16:1(7Z) [cis-hexadec-7-enoyl-CoA] [chloroplastMembrane] + [GL0201] DG(18:2(9Z,12Z)_18:3(9Z,12Z,15Z)) [chloroplastMembrane] + 0.459252 prot_G00385 [chloroplast] → CoA [chloroplast] + [GL0301] TG(16:1(7Z)_18:2(9Z,12Z)_18:3(9Z,12Z,15Z)) [plastoglobuli] | several | 2.3.1.- | ATKyr_1_1G49980 | -
phytyl ester synthase | [FA0705] CoA 16:1(7Z) [cis-hexadec-7-enoyl-CoA] [chloroplastMembrane] + [GL0201] DG(18:2(9Z,12Z)_18:3(9Z,12Z,15Z)) [chloroplastMembrane] + 0.461497 prot_G00707 [chloroplast] → CoA [chloroplast] + [GL0301] TG(16:1(7Z)_18:2(9Z,12Z)_18:3(9Z,12Z,15Z)) [plastoglobuli] | several | 2.3.1.- | ATKyr_1_3G35970 | -
phytyl ester synthase | [FA0705] CoA 16:1(7Z) [cis-hexadec-7-enoyl-CoA] [chloroplastMembrane] + [GL0201] DG(18:3(9Z,12Z,15Z)/18:3(9Z,12Z,15Z)) [chloroplastMembrane] + 0.459252 prot_G00385 [chloroplast] → CoA [chloroplast] + [GL0301] TG(18:3(9Z,12Z,15Z)/18:3(9Z,12Z,15Z)/16:1(7Z)) [plastoglobuli] | several | 2.3.1.- | ATKyr_1_1G49980 | -
phytyl ester synthase | [FA0705] CoA 16:1(7Z) [cis-hexadec-7-enoyl-CoA] [chloroplastMembrane] + [GL0201] DG(18:3(9Z,12Z,15Z)/18:3(9Z,12Z,15Z)) [chloroplastMembrane] + 0.461497 prot_G00707 [chloroplast] → CoA [chloroplast] + [GL0301] TG(18:3(9Z,12Z,15Z)/18:3(9Z,12Z,15Z)/16:1(7Z)) [plastoglobuli] | several | 2.3.1.- | ATKyr_1_3G35970 | -
phytyl ester synthase | [FA0706] 16:0-acp [Hexadecanoyl-[acyl-carrier-protein]] [chloroplast] + [GL0201] DG(16:1(7Z)/16:1(7Z)) [chloroplastMembrane] + 0.459252 prot_G00385 [chloroplast] → holo-[acyl-carrier-protein] [chloroplast] + [GL0301] TG(16:0_16:1(7Z)_16:1(7Z)) [plastoglobuli] | several | 2.3.1.- | ATKyr_1_1G49980 | -
phytyl ester synthase | [FA0706] 16:0-acp [Hexadecanoyl-[acyl-carrier-protein]] [chloroplast] + [GL0201] DG(16:1(7Z)/16:1(7Z)) [chloroplastMembrane] + 0.461497 prot_G00707 [chloroplast] → holo-[acyl-carrier-protein] [chloroplast] + [GL0301] TG(16:0_16:1(7Z)_16:1(7Z)) [plastoglobuli] | several | 2.3.1.- | ATKyr_1_3G35970 | -
phytyl ester synthase | [FA0705] CoA 16:2(7Z,10Z) [(7Z,10Z)-Hexadecadienoyl-CoA] [chloroplastMembrane] + [GL0201] DG(16:1(7Z)_16:0) [chloroplastMembrane] + 0.459252 prot_G00385 [chloroplast] → CoA [chloroplast] + [GL0301] TG(16:0_16:1(7Z)_16:2(7Z,10Z)) [plastoglobuli] | several | 2.3.1.- | ATKyr_1_1G49980 | -
phytyl ester synthase | [FA0705] CoA 16:2(7Z,10Z) [(7Z,10Z)-Hexadecadienoyl-CoA] [chloroplastMembrane] + [GL0201] DG(16:1(7Z)_16:0) [chloroplastMembrane] + 0.461497 prot_G00707 [chloroplast] → CoA [chloroplast] + [GL0301] TG(16:0_16:1(7Z)_16:2(7Z,10Z)) [plastoglobuli] | several | 2.3.1.- | ATKyr_1_3G35970 | -
phytyl ester synthase | [FA0705] CoA 16:2(7Z,10Z) [(7Z,10Z)-Hexadecadienoyl-CoA] [chloroplastMembrane] + [GL0201] DG(16:1(7Z)/16:1(7Z)) [chloroplastMembrane] + 0.459252 prot_G00385 [chloroplast] → CoA [chloroplast] + [GL0301] TG(16:1(7Z)_16:1(7Z)_16:2(7Z,10Z)) [plastoglobuli] | several | 2.3.1.- | ATKyr_1_1G49980 | -
phytyl ester synthase | [FA0705] CoA 16:2(7Z,10Z) [(7Z,10Z)-Hexadecadienoyl-CoA] [chloroplastMembrane] + [GL0201] DG(16:1(7Z)/16:1(7Z)) [chloroplastMembrane] + 0.461497 prot_G00707 [chloroplast] → CoA [chloroplast] + [GL0301] TG(16:1(7Z)_16:1(7Z)_16:2(7Z,10Z)) [plastoglobuli] | several | 2.3.1.- | ATKyr_1_3G35970 | -
phytyl ester synthase | [FA0705] CoA 16:2(7Z,10Z) [(7Z,10Z)-Hexadecadienoyl-CoA] [chloroplastMembrane] + [GL0201] DG(16:1(7Z)_16:2(7Z,10Z)) [chloroplastMembrane] + 0.459252 prot_G00385 [chloroplast] → CoA [chloroplast] + [GL0301] TG(16:1(7Z)_16:2(7Z,10Z)_16:2(7Z,10Z)) [plastoglobuli] | several | 2.3.1.- | ATKyr_1_1G49980 | -
phytyl ester synthase | [FA0705] CoA 16:2(7Z,10Z) [(7Z,10Z)-Hexadecadienoyl-CoA] [chloroplastMembrane] + [GL0201] DG(16:1(7Z)_16:2(7Z,10Z)) [chloroplastMembrane] + 0.461497 prot_G00707 [chloroplast] → CoA [chloroplast] + [GL0301] TG(16:1(7Z)_16:2(7Z,10Z)_16:2(7Z,10Z)) [plastoglobuli] | several | 2.3.1.- | ATKyr_1_3G35970 | -
phytyl ester synthase | [FA0705] CoA 16:2(7Z,10Z) [(7Z,10Z)-Hexadecadienoyl-CoA] [chloroplastMembrane] + [GL0201] DG(16:2(7Z,10Z)/16:2(7Z,10Z)) [chloroplastMembrane] + 0.459252 prot_G00385 [chloroplast] → CoA [chloroplast] + [GL0301] TG(16:2(7Z,10Z)/16:2(7Z,10Z)/16:2(7Z,10Z)) [plastoglobuli] | several | 2.3.1.- | ATKyr_1_1G49980 | -
phytyl ester synthase | [FA0705] CoA 16:2(7Z,10Z) [(7Z,10Z)-Hexadecadienoyl-CoA] [chloroplastMembrane] + [GL0201] DG(16:2(7Z,10Z)/16:2(7Z,10Z)) [chloroplastMembrane] + 0.461497 prot_G00707 [chloroplast] → CoA [chloroplast] + [GL0301] TG(16:2(7Z,10Z)/16:2(7Z,10Z)/16:2(7Z,10Z)) [plastoglobuli] | several | 2.3.1.- | ATKyr_1_3G35970 | -
phytyl ester synthase | [FA0705] CoA 16:2(7Z,10Z) [(7Z,10Z)-Hexadecadienoyl-CoA] [chloroplastMembrane] + [GL0201] DG(16:2(7Z,10Z)/16:3(7Z,10Z,13Z)) [chloroplastMembrane] + 0.459252 prot_G00385 [chloroplast] → CoA [chloroplast] + [GL0301] TG(16:2(7Z,10Z)_16:2(7Z,10Z)_16:3(7Z,10Z,13Z)) [plastoglobuli] | several | 2.3.1.- | ATKyr_1_1G49980 | -
phytyl ester synthase | [FA0705] CoA 16:2(7Z,10Z) [(7Z,10Z)-Hexadecadienoyl-CoA] [chloroplastMembrane] + [GL0201] DG(16:2(7Z,10Z)/16:3(7Z,10Z,13Z)) [chloroplastMembrane] + 0.461497 prot_G00707 [chloroplast] → CoA [chloroplast] + [GL0301] TG(16:2(7Z,10Z)_16:2(7Z,10Z)_16:3(7Z,10Z,13Z)) [plastoglobuli] | several | 2.3.1.- | ATKyr_1_3G35970 | -
phytyl ester synthase | [FA0705] CoA 16:2(7Z,10Z) [(7Z,10Z)-Hexadecadienoyl-CoA] [chloroplastMembrane] + [GL0201] DG(18:1(9Z)/16:0), prokaryotic [chloroplastMembrane] + 0.459252 prot_G00385 [chloroplast] → CoA [chloroplast] + [GL0301] TG(16:0_16:2(7Z,10Z)_18:1(9Z)) [plastoglobuli] | several | 2.3.1.- | ATKyr_1_1G49980 | -
phytyl ester synthase | [FA0705] CoA 16:2(7Z,10Z) [(7Z,10Z)-Hexadecadienoyl-CoA] [chloroplastMembrane] + [GL0201] DG(18:1(9Z)/16:0), prokaryotic [chloroplastMembrane] + 0.461497 prot_G00707 [chloroplast] → CoA [chloroplast] + [GL0301] TG(16:0_16:2(7Z,10Z)_18:1(9Z)) [plastoglobuli] | several | 2.3.1.- | ATKyr_1_3G35970 | -
phytyl ester synthase | [FA0705] CoA 16:2(7Z,10Z) [(7Z,10Z)-Hexadecadienoyl-CoA] [chloroplastMembrane] + [GL0201] DG(18:1(9Z)/16:1(7Z)), prokaryotic [chloroplastMembrane] + 0.459252 prot_G00385 [chloroplast] → CoA [chloroplast] + [GL0301] TG(16:1(7Z)_16:2(7Z,10Z)_18:1(9Z)) [plastoglobuli] | several | 2.3.1.- | ATKyr_1_1G49980 | -
phytyl ester synthase | [FA0705] CoA 16:2(7Z,10Z) [(7Z,10Z)-Hexadecadienoyl-CoA] [chloroplastMembrane] + [GL0201] DG(18:1(9Z)/16:1(7Z)), prokaryotic [chloroplastMembrane] + 0.461497 prot_G00707 [chloroplast] → CoA [chloroplast] + [GL0301] TG(16:1(7Z)_16:2(7Z,10Z)_18:1(9Z)) [plastoglobuli] | several | 2.3.1.- | ATKyr_1_3G35970 | -
phytyl ester synthase | [FA0705] CoA 16:2(7Z,10Z) [(7Z,10Z)-Hexadecadienoyl-CoA] [chloroplastMembrane] + [GL0201] DG(16:0/18:3(9Z,12Z,15Z)), eukaryotic [chloroplastMembrane] + 0.459252 prot_G00385 [chloroplast] → CoA [chloroplast] + [GL0301] TG(16:0_16:2(7Z,10Z)_18:3(9Z,12Z,15Z)) [plastoglobuli] | several | 2.3.1.- | ATKyr_1_1G49980 | -
phytyl ester synthase | [FA0705] CoA 16:2(7Z,10Z) [(7Z,10Z)-Hexadecadienoyl-CoA] [chloroplastMembrane] + [GL0201] DG(16:0/18:3(9Z,12Z,15Z)), eukaryotic [chloroplastMembrane] + 0.461497 prot_G00707 [chloroplast] → CoA [chloroplast] + [GL0301] TG(16:0_16:2(7Z,10Z)_18:3(9Z,12Z,15Z)) [plastoglobuli] | several | 2.3.1.- | ATKyr_1_3G35970 | -
phytyl ester synthase | [FA0705] CoA 16:2(7Z,10Z) [(7Z,10Z)-Hexadecadienoyl-CoA] [chloroplastMembrane] + [GL0201] DG(18:1(9Z)/16:2(7Z,10Z)), prokaryotic [chloroplastMembrane] + 0.459252 prot_G00385 [chloroplast] → CoA [chloroplast] + [GL0301] TG(16:2(7Z,10Z)_16:2(7Z,10Z)_18:1(9Z)) [plastoglobuli] | several | 2.3.1.- | ATKyr_1_1G49980 | -
phytyl ester synthase | [FA0705] CoA 16:2(7Z,10Z) [(7Z,10Z)-Hexadecadienoyl-CoA] [chloroplastMembrane] + [GL0201] DG(18:1(9Z)/16:2(7Z,10Z)), prokaryotic [chloroplastMembrane] + 0.461497 prot_G00707 [chloroplast] → CoA [chloroplast] + [GL0301] TG(16:2(7Z,10Z)_16:2(7Z,10Z)_18:1(9Z)) [plastoglobuli] | several | 2.3.1.- | ATKyr_1_3G35970 | -
phytyl ester synthase | [FA0705] CoA 16:2(7Z,10Z) [(7Z,10Z)-Hexadecadienoyl-CoA] [chloroplastMembrane] + [GL0201] DG(18:2(9Z,12Z)/16:1(7Z)), prokaryotic [chloroplastMembrane] + 0.459252 prot_G00385 [chloroplast] → CoA [chloroplast] + [GL0301] TG(16:1(7Z)_16:2(7Z,10Z)_18:2(9Z,12Z)) [plastoglobuli] | several | 2.3.1.- | ATKyr_1_1G49980 | -
phytyl ester synthase | [FA0705] CoA 16:2(7Z,10Z) [(7Z,10Z)-Hexadecadienoyl-CoA] [chloroplastMembrane] + [GL0201] DG(18:2(9Z,12Z)/16:1(7Z)), prokaryotic [chloroplastMembrane] + 0.461497 prot_G00707 [chloroplast] → CoA [chloroplast] + [GL0301] TG(16:1(7Z)_16:2(7Z,10Z)_18:2(9Z,12Z)) [plastoglobuli] | several | 2.3.1.- | ATKyr_1_3G35970 | -
phytyl ester synthase | [FA0706] 16:0-acp [Hexadecanoyl-[acyl-carrier-protein]] [chloroplast] + [GL0201] DG(16:1(7Z)_16:2(7Z,10Z)) [chloroplastMembrane] + 0.459252 prot_G00385 [chloroplast] → holo-[acyl-carrier-protein] [chloroplast] + [GL0301] TG(16:0_16:1(7Z)_16:2(7Z,10Z)) [plastoglobuli] | several | 2.3.1.- | ATKyr_1_1G49980 | -
phytyl ester synthase | [FA0706] 16:0-acp [Hexadecanoyl-[acyl-carrier-protein]] [chloroplast] + [GL0201] DG(16:1(7Z)_16:2(7Z,10Z)) [chloroplastMembrane] + 0.461497 prot_G00707 [chloroplast] → holo-[acyl-carrier-protein] [chloroplast] + [GL0301] TG(16:0_16:1(7Z)_16:2(7Z,10Z)) [plastoglobuli] | several | 2.3.1.- | ATKyr_1_3G35970 | -
phytyl ester synthase | [FA0705] CoA 16:2(7Z,10Z) [(7Z,10Z)-Hexadecadienoyl-CoA] [chloroplastMembrane] + [GL0201] DG(18:2(9Z,12Z)/16:2(7Z,10Z)), prokaryotic [chloroplastMembrane] + 0.459252 prot_G00385 [chloroplast] → CoA [chloroplast] + [GL0301] TG(16:2(7Z,10Z)_16:2(7Z,10Z)_18:2(9Z,12Z)) [plastoglobuli] | several | 2.3.1.- | ATKyr_1_1G49980 | -
phytyl ester synthase | [FA0705] CoA 16:2(7Z,10Z) [(7Z,10Z)-Hexadecadienoyl-CoA] [chloroplastMembrane] + [GL0201] DG(18:2(9Z,12Z)/16:2(7Z,10Z)), prokaryotic [chloroplastMembrane] + 0.461497 prot_G00707 [chloroplast] → CoA [chloroplast] + [GL0301] TG(16:2(7Z,10Z)_16:2(7Z,10Z)_18:2(9Z,12Z)) [plastoglobuli] | several | 2.3.1.- | ATKyr_1_3G35970 | -
phytyl ester synthase | [FA0705] CoA 16:2(7Z,10Z) [(7Z,10Z)-Hexadecadienoyl-CoA] [chloroplastMembrane] + [GL0201] DG(18:2(9Z,12Z)/16:3(7Z,10Z,13Z)), prokaryotic [chloroplastMembrane] + 0.459252 prot_G00385 [chloroplast] → CoA [chloroplast] + [GL0301] TG(16:2(7Z,10Z)_16:3(7Z,10Z,13Z)_18:2(9Z,12Z)) [plastoglobuli] | several | 2.3.1.- | ATKyr_1_1G49980 | -
phytyl ester synthase | [FA0705] CoA 16:2(7Z,10Z) [(7Z,10Z)-Hexadecadienoyl-CoA] [chloroplastMembrane] + [GL0201] DG(18:2(9Z,12Z)/16:3(7Z,10Z,13Z)), prokaryotic [chloroplastMembrane] + 0.461497 prot_G00707 [chloroplast] → CoA [chloroplast] + [GL0301] TG(16:2(7Z,10Z)_16:3(7Z,10Z,13Z)_18:2(9Z,12Z)) [plastoglobuli] | several | 2.3.1.- | ATKyr_1_3G35970 | -
phytyl ester synthase | [FA0705] CoA 16:2(7Z,10Z) [(7Z,10Z)-Hexadecadienoyl-CoA] [chloroplastMembrane] + [GL0201] DG(18:3(9Z,12Z,15Z)/16:2(7Z,10Z)), prokaryotic [chloroplastMembrane] + 0.459252 prot_G00385 [chloroplast] → CoA [chloroplast] + [GL0301] TG(16:2(7Z,10Z)_16:2(7Z,10Z)_18:3(9Z,12Z,15Z)) [plastoglobuli] | several | 2.3.1.- | ATKyr_1_1G49980 | -
phytyl ester synthase | [FA0705] CoA 16:2(7Z,10Z) [(7Z,10Z)-Hexadecadienoyl-CoA] [chloroplastMembrane] + [GL0201] DG(18:3(9Z,12Z,15Z)/16:2(7Z,10Z)), prokaryotic [chloroplastMembrane] + 0.461497 prot_G00707 [chloroplast] → CoA [chloroplast] + [GL0301] TG(16:2(7Z,10Z)_16:2(7Z,10Z)_18:3(9Z,12Z,15Z)) [plastoglobuli] | several | 2.3.1.- | ATKyr_1_3G35970 | -
phytyl ester synthase | [FA0705] CoA 16:2(7Z,10Z) [(7Z,10Z)-Hexadecadienoyl-CoA] [chloroplastMembrane] + [GL0201] DG(18:3(9Z,12Z,15Z)/16:3(7Z,10Z,13Z)), prokaryotic [chloroplastMembrane] + 0.459252 prot_G00385 [chloroplast] → CoA [chloroplast] + [GL0301] TG(16:2(7Z,10Z)_16:3(7Z,10Z,13Z)_18:3(9Z,12Z,15Z)) [plastoglobuli] | several | 2.3.1.- | ATKyr_1_1G49980 | -
phytyl ester synthase | [FA0705] CoA 16:2(7Z,10Z) [(7Z,10Z)-Hexadecadienoyl-CoA] [chloroplastMembrane] + [GL0201] DG(18:3(9Z,12Z,15Z)/16:3(7Z,10Z,13Z)), prokaryotic [chloroplastMembrane] + 0.461497 prot_G00707 [chloroplast] → CoA [chloroplast] + [GL0301] TG(16:2(7Z,10Z)_16:3(7Z,10Z,13Z)_18:3(9Z,12Z,15Z)) [plastoglobuli] | several | 2.3.1.- | ATKyr_1_3G35970 | -
phytyl ester synthase | [FA0705] CoA 16:2(7Z,10Z) [(7Z,10Z)-Hexadecadienoyl-CoA] [chloroplastMembrane] + [GL0201] DG(18:1(9Z)_18:2(9Z,12Z)) [chloroplastMembrane] + 0.459252 prot_G00385 [chloroplast] → CoA [chloroplast] + [GL0301] TG(16:2(7Z,10Z)_18:1(9Z)_18:2(9Z,12Z)) [plastoglobuli] | several | 2.3.1.- | ATKyr_1_1G49980 | -
phytyl ester synthase | [FA0705] CoA 16:2(7Z,10Z) [(7Z,10Z)-Hexadecadienoyl-CoA] [chloroplastMembrane] + [GL0201] DG(18:1(9Z)_18:2(9Z,12Z)) [chloroplastMembrane] + 0.461497 prot_G00707 [chloroplast] → CoA [chloroplast] + [GL0301] TG(16:2(7Z,10Z)_18:1(9Z)_18:2(9Z,12Z)) [plastoglobuli] | several | 2.3.1.- | ATKyr_1_3G35970 | -
phytyl ester synthase | [FA0705] CoA 16:2(7Z,10Z) [(7Z,10Z)-Hexadecadienoyl-CoA] [chloroplastMembrane] + [GL0201] DG(18:2(9Z,12Z)/18:2(9Z,12Z)) [chloroplastMembrane] + 0.459252 prot_G00385 [chloroplast] → CoA [chloroplast] + [GL0301] TG(16:2(7Z,10Z)_18:2(9Z,12Z)_18:2(9Z,12Z)) [plastoglobuli] | several | 2.3.1.- | ATKyr_1_1G49980 | -
phytyl ester synthase | [FA0705] CoA 16:2(7Z,10Z) [(7Z,10Z)-Hexadecadienoyl-CoA] [chloroplastMembrane] + [GL0201] DG(18:2(9Z,12Z)/18:2(9Z,12Z)) [chloroplastMembrane] + 0.461497 prot_G00707 [chloroplast] → CoA [chloroplast] + [GL0301] TG(16:2(7Z,10Z)_18:2(9Z,12Z)_18:2(9Z,12Z)) [plastoglobuli] | several | 2.3.1.- | ATKyr_1_3G35970 | -
phytyl ester synthase | [FA0705] CoA 16:2(7Z,10Z) [(7Z,10Z)-Hexadecadienoyl-CoA] [chloroplastMembrane] + [GL0201] DG(18:2(9Z,12Z)_18:3(9Z,12Z,15Z)) [chloroplastMembrane] + 0.459252 prot_G00385 [chloroplast] → CoA [chloroplast] + [GL0301] TG(16:2(7Z,10Z)_18:2(9Z,12Z)_18:3(9Z,12Z,15Z)) [plastoglobuli] | several | 2.3.1.- | ATKyr_1_1G49980 | -
phytyl ester synthase | [FA0705] CoA 16:2(7Z,10Z) [(7Z,10Z)-Hexadecadienoyl-CoA] [chloroplastMembrane] + [GL0201] DG(18:2(9Z,12Z)_18:3(9Z,12Z,15Z)) [chloroplastMembrane] + 0.461497 prot_G00707 [chloroplast] → CoA [chloroplast] + [GL0301] TG(16:2(7Z,10Z)_18:2(9Z,12Z)_18:3(9Z,12Z,15Z)) [plastoglobuli] | several | 2.3.1.- | ATKyr_1_3G35970 | -
phytyl ester synthase | [FA0705] CoA 16:2(7Z,10Z) [(7Z,10Z)-Hexadecadienoyl-CoA] [chloroplastMembrane] + [GL0201] DG(18:3(9Z,12Z,15Z)/18:3(9Z,12Z,15Z)) [chloroplastMembrane] + 0.459252 prot_G00385 [chloroplast] → CoA [chloroplast] + [GL0301] TG(16:2(7Z,10Z)_18:3(9Z,12Z,15Z)_18:3(9Z,12Z,15Z)) [plastoglobuli] | several | 2.3.1.- | ATKyr_1_1G49980 | -
phytyl ester synthase | [FA0705] CoA 16:2(7Z,10Z) [(7Z,10Z)-Hexadecadienoyl-CoA] [chloroplastMembrane] + [GL0201] DG(18:3(9Z,12Z,15Z)/18:3(9Z,12Z,15Z)) [chloroplastMembrane] + 0.461497 prot_G00707 [chloroplast] → CoA [chloroplast] + [GL0301] TG(16:2(7Z,10Z)_18:3(9Z,12Z,15Z)_18:3(9Z,12Z,15Z)) [plastoglobuli] | several | 2.3.1.- | ATKyr_1_3G35970 | -
phytyl ester synthase | [FA0705] CoA 16:3(7Z,10Z,13Z) [(7Z,10Z,13Z)-Hexadecatrienoyl-CoA] [chloroplastMembrane] + [GL0201] DG(16:1(7Z)_16:0) [chloroplastMembrane] + 0.459252 prot_G00385 [chloroplast] → CoA [chloroplast] + [GL0301] TG(16:1(7Z)/16:0/16:3(7Z,10Z,13Z)) [plastoglobuli] | several | 2.3.1.- | ATKyr_1_1G49980 | -
phytyl ester synthase | [FA0705] CoA 16:3(7Z,10Z,13Z) [(7Z,10Z,13Z)-Hexadecatrienoyl-CoA] [chloroplastMembrane] + [GL0201] DG(16:1(7Z)_16:0) [chloroplastMembrane] + 0.461497 prot_G00707 [chloroplast] → CoA [chloroplast] + [GL0301] TG(16:1(7Z)/16:0/16:3(7Z,10Z,13Z)) [plastoglobuli] | several | 2.3.1.- | ATKyr_1_3G35970 | -
phytyl ester synthase | [FA0706] 16:0-acp [Hexadecanoyl-[acyl-carrier-protein]] [chloroplast] + [GL0201] DG(16:2(7Z,10Z)/16:2(7Z,10Z)) [chloroplastMembrane] + 0.459252 prot_G00385 [chloroplast] → holo-[acyl-carrier-protein] [chloroplast] + [GL0301] TG(16:2(7Z,10Z)/16:2(7Z,10Z)/16:0) [plastoglobuli] | several | 2.3.1.- | ATKyr_1_1G49980 | -
phytyl ester synthase | [FA0706] 16:0-acp [Hexadecanoyl-[acyl-carrier-protein]] [chloroplast] + [GL0201] DG(16:2(7Z,10Z)/16:2(7Z,10Z)) [chloroplastMembrane] + 0.461497 prot_G00707 [chloroplast] → holo-[acyl-carrier-protein] [chloroplast] + [GL0301] TG(16:2(7Z,10Z)/16:2(7Z,10Z)/16:0) [plastoglobuli] | several | 2.3.1.- | ATKyr_1_3G35970 | -
phytyl ester synthase | [FA0705] CoA 16:3(7Z,10Z,13Z) [(7Z,10Z,13Z)-Hexadecatrienoyl-CoA] [chloroplastMembrane] + [GL0201] DG(16:1(7Z)/16:1(7Z)) [chloroplastMembrane] + 0.459252 prot_G00385 [chloroplast] → CoA [chloroplast] + [GL0301] TG(16:1(7Z)/16:1(7Z)/16:3(7Z,10Z,13Z)) [plastoglobuli] | several | 2.3.1.- | ATKyr_1_1G49980 | -